# Cardiolipin Biosynthesis CL(18:2(9Z,12Z)/14:0/18:1(9Z)/20:5(5Z,8Z,11Z,14Z,17Z)) (PW299923)

Organism: Mus musculus
Category: Metabolic
Propagated by homology from PW218385

## Summary
Cardiolipin (CL) is an important component of the inner mitochondrial membrane where it constitutes about 20% of the total lipid composition. It is essential for the optimal function of numerous enzymes that are involved in mitochondrial energy metabolism (Wikipedia). Cardiolipin biosynthesis occurs mainly in the mitochondria, but there also exists an alternative synthesis route for CDP-diacylglycerol that takes place in the endoplasmic reticulum. This second route may supplement this pathway. All membrane-localized enzymes are coloured dark green in the image. First, dihydroxyacetone phosphate (or glycerone phosphate) from glycolysis is used by the cytosolic enzyme glycerol-3-phosphate dehydrogenase [NAD(+)] to synthesize sn-glycerol 3-phosphate. Second, the mitochondrial outer membrane enzyme glycerol-3-phosphate acyltransferase esterifies an acyl-group to the sn-1 position of sn-glycerol 3-phosphate to form 1-acyl-sn-glycerol 3-phosphate (lysophosphatidic acid or LPA). Third, the enzyme 1-acyl-sn-glycerol-3-phosphate acyltransferase converts LPA into phosphatidic acid (PA or 1,2-diacyl-sn-glycerol 3-phosphate) by esterifying an acyl-group to the sn-2 position of the glycerol backbone. PA is then transferred to the inner mitochondrial membrane to continue cardiolipin synthesis. Fourth, magnesium-dependent phosphatidate cytidylyltransferase catalyzes the conversion of PA into CDP-diacylglycerol. Fifth, CDP-diacylglycerol--glycerol-3-phosphate 3-phosphatidyltransferase synthesizes phosphatidylglycerophosphate (PGP). Sixth, phosphatidylglycerophosphatase and protein-tyrosine phosphatase dephosphorylates PGP to form phosphatidylglycerol (PG). Last, cardiolipin synthase catalyzes the synthesis of cardiolipin by transferring a phosphatidyl group from a second CDP-diacylglycerol to PG. It requires a divalent metal cation cofactor.

## Reactions among these elements
1. Dihydroxyacetone phosphate + NADH => Glycerol 3-phosphate + NAD; enzyme: Glycerol-3-phosphate dehydrogenase [NAD(+)], cytoplasmic (Gpd1)
2. Linoleoyl-CoA + Glycerol 3-phosphate => Coenzyme A + LysoPA(18:2(9Z,12Z)/0:0); enzyme: Glycerol-3-phosphate acyltransferase (Gpam), glycerol-3-phosphate acyltransferase

## Proteins
Glycerol-3-phosphate dehydrogenase [NAD(+)], cytoplasmic (Gpd1, P13707); Glycerol-3-phosphate dehydrogenase [NAD(+)], cytoplasmic (Gpd1, Q5DTS5); 1-Acyl-sn-glycerol-3-phosphate acyltransferase epsilon (Agpat5, Q9D1E8); 1-acyl-sn-glycerol-3-phosphate acyltransferase epsilon (Agpat5, Q8CGN6); Phosphatidate cytidylyltransferase 2 (Cds2, Q99L43); Phosphatidate cytidylyltransferase 2 (Cds2, Q6NSU1); CDP-diacylglycerol--glycerol-3-phosphate 3-phosphatidyltransferase, mitochondrial (Pgs1, Q8BHF7); CDP-diacylglycerol--glycerol-3-phosphate 3-phosphatidyltransferase, mitochondrial (Pgs1, Q8R4R7); Phosphatidylglycerophosphatase and protein-tyrosine phosphatase 1 (Ptpmt1, Q66GT5); Phosphatidylglycerophosphatase and protein-tyrosine phosphatase 1 (Ptpmt1, Q9D622); Glycerol-3-phosphate acyltransferase; Cardiolipin synthase

## Genes in the diagram
Gpam, Crls1

## Metabolites
CDP-DG(18:1(9Z)/20:5(5Z,8Z,11Z,14Z,17Z)); Coenzyme A; Cytidine monophosphate; Cytidine triphosphate; Dihydroxyacetone phosphate; Glycerol 3-phosphate; Hydrogen Ion; Linoleoyl-CoA; LysoPA(18:2(9Z,12Z)/0:0); NAD; NADH; PA(18:2(9Z,12Z)/14:0); PG(16:0/16:0); Phosphate; Pyrophosphate; Tetradecanoyl-CoA ; Water